Lipoic acid metabolism in Clostridium botulinum (strain Okra / Type B1)
Subsystem of Path2Models BMID000000140671, a genome-scale metabolic model of Clostridium botulinum (strain Okra / Type B1). It holds 2 reactions and 4 genes.
The model assigns no subsystems; reactions are grouped by the KEGG pathway of their KEGG reaction, so a group may be only a fragment of its pathway. Arrows are two-way because the pipeline did not curate directions.

- AMP + a [lipoyl-carrier protein] N6-lipoyl-L-lysine <=> lipoyl-AMP(1-) + apoprotein in the intracellular. R07771 (EC 2.7.7.63), encoded by CLD_0065 or CLD_2920.
- H(+) + lipoate + ATP <=> diphosphate(3-) + lipoyl-AMP(1-) in the intracellular. ATP:lipoate adenylyltransferase (EC 2.7.7.63), encoded by CLD_0065 or CLD_2920 or MetaCyc_GCNI_752_MONOMER or MetaCyc_GCNI_1693_MONOMER.